One subsystem of SRR9205709.asm1 (Gibbons-Lab/2021_microbiome_course_data), a genome-scale metabolic model of an organism or community that the file does not name: 29 reactions and 47 genes.
The model file names no subsystems; reactions are grouped by the subsystem or pathway that their identifiers have in BiGG, VMH, KEGG or MetaCyc, so a group may be only a fragment of its pathway.

- Ethanol + NADP+ <-> Acetaldehyde + H+ + NADPH in the cytosol. Alcohol dehydrogenase (ethanol, NADP) (EC 1.1.1.1, 1.1.1.184, 1.1.1.2, 1.1.1.21, 1.1.1.71), encoded by k141_40_20.
- D-Glycerate 2-phosphate <-> H2O + Phosphoenolpyruvate in the cytosol. Enolase (EC 4.2.1.11), encoded by k141_46_107.
- ADP + H+ + Phosphoenolpyruvate -> ATP + Pyruvate in the cytosol. Pyruvate kinase (EC 2.7.1.40), encoded by k141_14_122 or k141_4_293.
- L-Lactate + NAD+ <-> H+ + NADH + Pyruvate in the cytosol. L-lactate dehydrogenase (EC 1.1.1.27), encoded by k141_57_257.
- CoA + NAD+ + Pyruvate -> Acetyl-CoA + CO2 + NADH in the cytosol. Pyruvate dehydrogenase (EC 1.2.1.51, 1.2.4.1, 1.8.1.4, 2.3.1.12), encoded by k141_23_31 or k141_90_97 or (k141_23_31 and k141_90_97) or (k141_23_32 and k141_90_97) or (k141_105_3 and k141_23_31 and k141_23_32) or (k141_23_29 and k141_23_31 and k141_23_32) or (k141_23_31 and k141_23_32 and k141_90_97).
- CoA + 2 Oxidized ferredoxin + Pyruvate -> Acetyl-CoA + CO2 + 2 Reduced ferredoxin + H+ in the cytosol. Pyruvate-ferredoxin oxidoreductase (EC 1.2.7.1, 1.2.7.11), encoded by k141_24_17 or (k141_23_42 and k141_23_43 and k141_23_45 and k141_24_17).
- D-Glucose 1-phosphate + H2O -> D-Glucose + Phosphate in the cytosol. Glucose-1-phosphatase (EC 3.1.3.10), encoded by k141_14_130 or k141_87_58.
- D-Glucose (glc__bD_c) <-> D-Glucose (glc__D_c) in the cytosol. Aldose 1-epimerase (glucose), encoded by k141_29_26.
- Alpha D-glucose <-> D-Glucose in the cytosol. GalMr_2, encoded by k141_119_3.
- ATP + D-Glucose -> ADP + D-Glucose 6-phosphate + H+ in the cytosol. Hexokinase (D-glucose:ATP) (EC 2.7.1.1, 2.7.1.2), encoded by k141_46_28 or k141_4_36 or k141_81_116.
- D-Glucose 6-phosphate + H2O -> D-Glucose + Phosphate in the cytosol. Glucose-6-phosphate phosphatase (EC 3.1.3.58, 3.1.3.9), encoded by k141_45_70.
- D-Glucose 6-phosphate <-> D-Fructose 6-phosphate in the cytosol. Glucose-6-phosphate isomerase (EC 5.3.1.9), encoded by k141_98_282.
- D-Fructose 6-phosphate <-> Dihydroxyacetone + Glyceraldehyde 3-phosphate in the cytosol. Fructose 6-phosphate aldolase (EC 4.1.2), encoded by k141_91_93.
- D-Fructose 1,6-bisphosphate <-> Dihydroxyacetone phosphate + Glyceraldehyde 3-phosphate in the cytosol. Fructose-bisphosphate aldolase (EC 4.1.2.13), encoded by k141_91_39 or k141_98_58.
- Dihydroxyacetone phosphate <-> Glyceraldehyde 3-phosphate in the cytosol. Triose-phosphate isomerase (EC 5.3.1.1), encoded by k141_57_235 or k141_91_61.
- Glyceraldehyde 3-phosphate + NAD+ + Phosphate <-> 3-Phospho-D-glyceroyl phosphate + H+ + NADH in the cytosol. Glyceraldehyde-3-phosphate dehydrogenase (EC 1.2.1.12, 1.2.1.59), encoded by k141_20_48.
- 3-Phospho-D-glycerate + ATP <-> 3-Phospho-D-glyceroyl phosphate + ADP in the cytosol. Phosphoglycerate kinase (EC 2.7.2.3), encoded by k141_91_61.
- Beta D glucose 6 phosphate <-> D-Fructose 6-phosphate in the cytosol. Glucose 6 phosphate isomerase (EC 5.3.1.9), encoded by k141_98_282.
- ATP + D-Fructose 6-phosphate -> ADP + D-Fructose 1,6-bisphosphate + H+ in the cytosol. Phosphofructokinase (EC 2.7.1.11), encoded by k141_14_124 or k141_23_27 or k141_32_128 or k141_98_54 or (k141_32_128 and k141_98_54).
- D-Fructose 1,6-bisphosphate + H2O -> D-Fructose 6-phosphate + Phosphate in the cytosol. Fructose-bisphosphatase (EC 3.1.3.11), encoded by k141_112_355 or k141_14_130 or k141_4_388.
- Alpha-D-glucose 6 phosphate <-> D-Fructose 6-phosphate in the cytosol. Glucose-6-phosphateisomerase,glycosome, encoded by k141_98_282.
- Dihydrolipolprotein H2S2X + NAD+ -> H+ + Lipoylprotein S2X + NADH in the cytosol. Glycine-cleavage complex (EC 1.8.1.4), encoded by k141_105_3 or k141_90_97 or (k141_112_274 and k141_4_56 and k141_90_97).
- ATP + D-Glucose 1-phosphate + H+ -> ADPglucose + Diphosphate in the cytosol. Glucose-1-phosphate adenylyltransferase (EC 2.7.7.27), encoded by k141_29_61 or k141_32_7 or k141_91_96.
- ATP + Alpha D-glucose -> ADP + Alpha-D-glucose 6 phosphate + H+ in the cytosol. Glucokinase/hexokinase (glc-A), encoded by k141_46_28.
- D-Glucose 1-phosphate <-> Alpha-D-glucose 6 phosphate in the cytosol. Phosphoglucomutase (EC 5.4.2.2, 5.4.2.5), encoded by k141_31_28.
- GTP + Oxaloacetate -> CO2 + GDP + Phosphoenolpyruvate in the cytosol. Phosphoenolpyruvate carboxykinase (GTP) (EC 4.1.1.32), encoded by k141_4_413.
- D-Glycerate 2-phosphate <-> 3-Phospho-D-glycerate in the cytosol. Phosphoglycerate mutase (EC 5.4.2.1, 5.4.2.11, 5.4.2.12), encoded by k141_14_52 or k141_91_91 or k141_98_57 or k141_98_7.
- Glycogen C6H10O5 -> Branching glycogen in the cytosol. 1,4-alpha-glucan branching enzyme (glycogen -> bglycogen) (EC 2.4.1.18), encoded by k141_103_173.
- Branching glycogen -> Glycogen C6H10O5 in the cytosol. Glycogen debranching enzyme (bglycogen -> glycogen) (EC 2.4.1.18), no gene assigned.

Genes: k141_40_20, k141_46_107, k141_91_93, k141_91_39, k141_98_58, k141_112_355, k141_14_130, k141_4_388, k141_87_58, k141_98_282, k141_45_70, k141_29_26, k141_20_48, k141_105_3, k141_90_97, k141_112_274, k141_4_56, k141_103_173, k141_29_61, k141_32_7, k141_91_96, k141_46_28, k141_119_3, k141_4_36, k141_81_116, k141_57_257, k141_23_31, k141_23_32, k141_23_29, k141_4_413, k141_14_124, k141_23_27, k141_32_128, k141_98_54, k141_31_28, k141_91_61, k141_14_52, k141_91_91, k141_98_57, k141_98_7, k141_24_17, k141_23_42, k141_23_43, k141_23_45, k141_14_122, k141_4_293, k141_57_235

Subsystem: Glycolysis / Gluconeogenesis